A KEGG organism pathway
Organism: Moraxella bovoculi (Prokaryotes > Bacteria > other Gammaproteobacteria > Moraxella) (part 1 of 2)
Genes are placed on KEGG's reference pathway by orthology. The organism may not use every step.

Reaction sequence 1:
(1) Pyruvate <=> (S)-2-Acetolactate. (S)-2-Acetolactate + CO2 <=> 2 Pyruvate (R00226, EC 2.2.1.6). Catalysed by acetolactate synthase I/II/III large subunit: AAX09_08060; acetolactate synthase I/III small subunit: AAX09_08055.
(2) (S)-2-Acetolactate <=> 3-Hydroxy-3-methyl-2-oxobutanoic acid (R05071, EC 1.1.1.86). Catalysed by ketol-acid reductoisomerase: AAX09_08040.
(3) 3-Hydroxy-3-methyl-2-oxobutanoic acid <=> (R)-2,3-Dihydroxy-3-methylbutanoate. (R)-2,3-Dihydroxy-3-methylbutanoate + NADP+ <=> 3-Hydroxy-3-methyl-2-oxobutanoic acid + NADPH + H+ (R04440, EC 1.1.1.86). Catalysed by ketol-acid reductoisomerase: AAX09_08040.
- Alternative to steps 2-3: (S)-2-Acetolactate => (R)-2,3-Dihydroxy-3-methylbutanoate. (R)-2,3-Dihydroxy-3-methylbutanoate + NADP+ <=> (S)-2-Acetolactate + NADPH + H+ (R04439, EC 1.1.1.86). Catalysed by ketol-acid reductoisomerase: AAX09_08040.
(4) (R)-2,3-Dihydroxy-3-methylbutanoate <=> 3-Methyl-2-oxobutanoic acid. (R)-2,3-Dihydroxy-3-methylbutanoate <=> 3-Methyl-2-oxobutanoic acid + H2O (R04441, EC 4.2.1.9). Catalysed by dihydroxy-acid dehydratase: AAX09_03280.
(5) 3-Methyl-2-oxobutanoic acid <=> L-Valine. L-Valine + 2-Oxoglutarate <=> 3-Methyl-2-oxobutanoic acid + L-Glutamate (R01214, EC 2.6.1.42). Catalysed by branched-chain amino acid aminotransferase: AAX09_05230.
(6) New starting compound: 2-Oxobutanoate <=> (S)-2-Aceto-2-hydroxybutanoate. Pyruvate + 2-Oxobutanoate <=> (S)-2-Aceto-2-hydroxybutanoate + CO2 (R08648, EC 2.2.1.6). Catalysed by acetolactate synthase I/II/III large subunit: AAX09_08060; acetolactate synthase I/III small subunit: AAX09_08055.
(7) (S)-2-Aceto-2-hydroxybutanoate <=> (R)-3-Hydroxy-3-methyl-2-oxopentanoate (R05069, EC 1.1.1.86). Catalysed by ketol-acid reductoisomerase: AAX09_08040.
(8) (R)-3-Hydroxy-3-methyl-2-oxopentanoate <=> (R)-2,3-Dihydroxy-3-methylpentanoate. (R)-2,3-Dihydroxy-3-methylpentanoate + NADP+ <=> (R)-3-Hydroxy-3-methyl-2-oxopentanoate + NADPH + H+ (R05068, EC 1.1.1.86). Catalysed by ketol-acid reductoisomerase: AAX09_08040.
(9) (R)-2,3-Dihydroxy-3-methylpentanoate <=> (S)-3-Methyl-2-oxopentanoic acid. (R)-2,3-Dihydroxy-3-methylpentanoate <=> (S)-3-Methyl-2-oxopentanoic acid + H2O (R05070, EC 4.2.1.9). Catalysed by dihydroxy-acid dehydratase: AAX09_03280.
(10) (S)-3-Methyl-2-oxopentanoic acid <=> L-Isoleucine. L-Isoleucine + 2-Oxoglutarate <=> (S)-3-Methyl-2-oxopentanoic acid + L-Glutamate (R02199, EC 2.6.1.42). Catalysed by branched-chain amino acid aminotransferase: AAX09_05230.

Reaction sequence 2 (genes listed for only part of it):
(1) 5-Phospho-alpha-D-ribose 1-diphosphate <=> 1-(5-Phospho-D-ribosyl)-ATP. 1-(5-Phospho-D-ribosyl)-ATP + Diphosphate <=> ATP + 5-Phospho-alpha-D-ribose 1-diphosphate (R01071, EC 2.4.2.17). Catalysed by ATP phosphoribosyltransferase: hisG (AAX09_00950); ATP phosphoribosyltransferase regulatory subunit: AAX09_05665.
(2) 1-(5-Phospho-D-ribosyl)-ATP <=> Phosphoribosyl-AMP. 1-(5-Phospho-D-ribosyl)-ATP + H2O <=> Phosphoribosyl-AMP + Diphosphate (R04035, EC 3.6.1.31). Catalysed by phosphoribosyl-AMP cyclohydrolase / phosphoribosyl-ATP pyrophosphohydrolase: AAX09_00515.
(3) Phosphoribosyl-AMP <=> 5-(5-Phospho-D-ribosylaminoformimino)-1-(5-phosphoribosyl)-imidazole-4-carboxamide. Phosphoribosyl-AMP + H2O <=> 5-(5-Phospho-D-ribosylaminoformimino)-1-(5-phosphoribosyl)-imidazole-4-carboxamide (R04037, EC 3.5.4.19). Catalysed by phosphoribosyl-AMP cyclohydrolase / phosphoribosyl-ATP pyrophosphohydrolase: AAX09_00515.
(4) 5-(5-Phospho-D-ribosylaminoformimino)-1-(5-phosphoribosyl)-imidazole-4-carboxamide <=> N-(5'-Phospho-D-1'-ribulosylformimino)-5-amino-1-(5''-phospho-D-ribosyl)-4-imidazolecarboxamide (R04640, EC 5.3.1.16). Catalysed by phosphoribosylformimino-5-aminoimidazole carboxamide ribotide isomerase: AAX09_01815.
(5) N-(5'-Phospho-D-1'-ribulosylformimino)-5-amino-1-(5''-phospho-D-ribosyl)-4-imidazolecarboxamide <=> D-erythro-1-(Imidazol-4-yl)glycerol 3-phosphate. N-(5'-Phospho-D-1'-ribulosylformimino)-5-amino-1-(5''-phospho-D-ribosyl)-4-imidazolecarboxamide + L-Glutamine <=> D-erythro-1-(Imidazol-4-yl)glycerol 3-phosphate + 1-(5'-Phosphoribosyl)-5-amino-4-imidazolecarboxamide + L-Glutamate (R04558, EC 4.3.2.10). Catalysed by imidazole glycerol-phosphate synthase subunit HisF: AAX09_00790; imidazole glycerol-phosphate synthase subunit HisH: hisH (AAX09_00070).
(6) D-erythro-1-(Imidazol-4-yl)glycerol 3-phosphate <=> 3-(Imidazol-4-yl)-2-oxopropyl phosphate. D-erythro-1-(Imidazol-4-yl)glycerol 3-phosphate <=> 3-(Imidazol-4-yl)-2-oxopropyl phosphate + H2O (R03457, EC 4.2.1.19). Catalysed by imidazoleglycerol-phosphate dehydratase: AAX09_00065.
(7) 3-(Imidazol-4-yl)-2-oxopropyl phosphate <=> L-Histidinol phosphate. L-Histidinol phosphate + 2-Oxoglutarate <=> 3-(Imidazol-4-yl)-2-oxopropyl phosphate + L-Glutamate (R03243, EC 2.6.1.9). Catalysed by histidinol-phosphate aminotransferase: AAX09_00960.
(8) L-Histidinol phosphate <=> L-Histidinol. Reaction R03013. No gene is listed for this step.
(9) L-Histidinol <=> L-Histidinal. L-Histidinol + NAD+ <=> L-Histidinal + NADH + H+ (R03012, EC 1.1.1.23). Catalysed by histidinol dehydrogenase: AAX09_00955.
(10) L-Histidinal <=> L-Histidine. L-Histidinal + H2O + NAD+ <=> L-Histidine + NADH + H+ (R01163, EC 1.1.1.23). Catalysed by histidinol dehydrogenase: AAX09_00955.

Reaction sequence 3:
(1) Phosphoenolpyruvate + D-Erythrose 4-phosphate <=> 2-Dehydro-3-deoxy-D-arabino-heptonate 7-phosphate. Phosphoenolpyruvate + D-Erythrose 4-phosphate + H2O <=> 2-Dehydro-3-deoxy-D-arabino-heptonate 7-phosphate + Orthophosphate (R01826, EC 2.5.1.54). Catalysed by 3-deoxy-7-phosphoheptulonate synthase: AAX09_05830.
(2) 2-Dehydro-3-deoxy-D-arabino-heptonate 7-phosphate <=> 3-Dehydroquinate. 2-Dehydro-3-deoxy-D-arabino-heptonate 7-phosphate <=> 3-Dehydroquinate + Orthophosphate (R03083, EC 4.2.3.4). Catalysed by 3-dehydroquinate synthase: AAX09_06820.
(3) 3-Dehydroquinate <=> 3-Dehydroshikimate. 3-Dehydroquinate <=> 3-Dehydroshikimate + H2O (R03084, EC 4.2.1.10). Catalysed by 3-dehydroquinate dehydratase II: AAX09_03995.
(4) 3-Dehydroshikimate <=> Shikimate. Shikimate + NADP+ <=> 3-Dehydroshikimate + NADPH + H+ (R02413, EC 1.1.1.25). Catalysed by shikimate dehydrogenase: AAX09_09425.
(5) Shikimate <=> Shikimate 3-phosphate. ATP + Shikimate <=> ADP + Shikimate 3-phosphate (R02412, EC 2.7.1.71). Catalysed by shikimate kinase: AAX09_06825.
(6) Shikimate 3-phosphate <=> 5-O-(1-Carboxyvinyl)-3-phosphoshikimate. Phosphoenolpyruvate + Shikimate 3-phosphate <=> Orthophosphate + 5-O-(1-Carboxyvinyl)-3-phosphoshikimate (R03460, EC 2.5.1.19). Catalysed by cyclohexadieny/prephenate dehydrogenase / 3-phosphoshikimate 1-carboxyvinyltransferase: AAX09_04265.
(7) 5-O-(1-Carboxyvinyl)-3-phosphoshikimate <=> Chorismate. 5-O-(1-Carboxyvinyl)-3-phosphoshikimate <=> Chorismate + Orthophosphate (R01714, EC 4.2.3.5). Catalysed by chorismate synthase: AAX09_03905.

Reaction sequence 4:
(1) Chorismate <=> Anthranilate. Chorismate + Ammonia <=> Anthranilate + Pyruvate + H2O (R00985, EC 4.1.3.27). Catalysed by anthranilate synthase component I: AAX09_08645; anthranilate synthase component II: AAX09_05540. Alternatively: Chorismate + L-Glutamine <=> Anthranilate + Pyruvate + L-Glutamate (R00986, EC 4.1.3.27). Catalysed by anthranilate synthase component I: AAX09_08645; anthranilate synthase component II: AAX09_05540.
(2) Anthranilate <=> N-(5-Phospho-D-ribosyl)anthranilate. N-(5-Phospho-D-ribosyl)anthranilate + Diphosphate <=> Anthranilate + 5-Phospho-alpha-D-ribose 1-diphosphate (R01073, EC 2.4.2.18). Catalysed by anthranilate phosphoribosyltransferase: trpD (AAX09_05545).
(3) N-(5-Phospho-D-ribosyl)anthranilate <=> 1-(2-Carboxyphenylamino)-1-deoxy-D-ribulose 5-phosphate (R03509, EC 5.3.1.24). Catalysed by phosphoribosylanthranilate isomerase: AAX09_06755.
(4) 1-(2-Carboxyphenylamino)-1-deoxy-D-ribulose 5-phosphate <=> Indoleglycerol phosphate. 1-(2-Carboxyphenylamino)-1-deoxy-D-ribulose 5-phosphate <=> Indoleglycerol phosphate + CO2 + H2O (R03508, EC 4.1.1.48). Catalysed by indole-3-glycerol phosphate synthase: trpC (AAX09_05550).
(5) Indoleglycerol phosphate <=> L-Tryptophan. L-Serine + Indoleglycerol phosphate <=> L-Tryptophan + D-Glyceraldehyde 3-phosphate + H2O (R02722, EC 4.2.1.20). Catalysed by tryptophan synthase alpha chain: AAX09_06730; tryptophan synthase beta chain: AAX09_06745.

Reaction sequence 5:
(1) Acetyl-CoA + Oxaloacetate <=> Citrate. Citrate + CoA <=> Acetyl-CoA + H2O + Oxaloacetate (R00351, EC 2.3.3.1, 2.3.3.5). Catalysed by citrate synthase: gltA (AAX09_00265); 2-methylcitrate synthase: AAX09_07185.
(2) Citrate <=> cis-Aconitate. Citrate <=> cis-Aconitate + H2O (R01325, EC 4.2.1.3). Catalysed by aconitate hydratase 2 / 2-methylisocitrate dehydratase: AAX09_02220.
(3) cis-Aconitate <=> Isocitrate. Isocitrate <=> cis-Aconitate + H2O (R01900, EC 4.2.1.3). Catalysed by aconitate hydratase 2 / 2-methylisocitrate dehydratase: AAX09_02220.
(4) Isocitrate <=> Glyoxylate. Isocitrate <=> Succinate + Glyoxylate (R00479, EC 4.1.3.1). Catalysed by isocitrate/methylisocitrate lyase: AAX09_01160.
(5) Acetyl-CoA + Glyoxylate <=> (S)-Malate. (S)-Malate + CoA <=> Acetyl-CoA + H2O + Glyoxylate (R00472, EC 2.3.3.9). Catalysed by malate synthase: AAX09_01165.
(6) (S)-Malate <=> Oxaloacetate. (S)-Malate + NAD+ <=> Oxaloacetate + NADH + H+ (R00342, EC 1.1.1.37). Catalysed by malate dehydrogenase: AAX09_02585.

Reaction sequence 6:
(1) L-Aspartate <=> 4-Phospho-L-aspartate. ATP + L-Aspartate <=> ADP + 4-Phospho-L-aspartate (R00480, EC 2.7.2.4). Catalysed by aspartate kinase: AAX09_03675.
(2) 4-Phospho-L-aspartate <=> L-Aspartate 4-semialdehyde. L-Aspartate 4-semialdehyde + Orthophosphate + NADP+ <=> 4-Phospho-L-aspartate + NADPH + H+ (R02291, EC 1.2.1.11). Catalysed by aspartate-semialdehyde dehydrogenase: AAX09_05590.
(3) L-Aspartate 4-semialdehyde <=> L-Homoserine. L-Homoserine + NAD+ <=> L-Aspartate 4-semialdehyde + NADH + H+ (R01773, EC 1.1.1.3). Catalysed by homoserine dehydrogenase: AAX09_02595. Alternatively: L-Homoserine + NADP+ <=> L-Aspartate 4-semialdehyde + NADPH + H+ (R01775, EC 1.1.1.3). Catalysed by homoserine dehydrogenase: AAX09_02595.
(4) L-Homoserine <=> O-Phospho-L-homoserine. ATP + L-Homoserine <=> ADP + O-Phospho-L-homoserine (R01771, EC 2.7.1.39). Catalysed by homoserine kinase type II: AAX09_00800.
(5) O-Phospho-L-homoserine <=> L-Threonine. O-Phospho-L-homoserine + H2O <=> L-Threonine + Orthophosphate (R01466, EC 4.2.3.1). Catalysed by threonine synthase: AAX09_10200.

Reaction sequence 7:
(1) 3-Methyl-2-oxobutanoic acid + Acetyl-CoA <=> alpha-Isopropylmalate. alpha-Isopropylmalate + CoA <=> Acetyl-CoA + 3-Methyl-2-oxobutanoic acid + H2O (R01213, EC 2.3.3.13). Catalysed by 2-isopropylmalate synthase: AAX09_04075.
(2) alpha-Isopropylmalate <=> (2R,3S)-3-Isopropylmalate. alpha-Isopropylmalate <=> 2-Isopropylmaleate + H2O (R03968, EC 4.2.1.33). Catalysed by 3-isopropylmalate/(R)-2-methylmalate dehydratase large subunit: AAX09_04390; 3-isopropylmalate/(R)-2-methylmalate dehydratase small subunit: AAX09_04395. Then: (2R,3S)-3-Isopropylmalate <=> 2-Isopropylmaleate + H2O (R04001, EC 4.2.1.33). Catalysed by 3-isopropylmalate/(R)-2-methylmalate dehydratase large subunit: AAX09_04390; 3-isopropylmalate/(R)-2-methylmalate dehydratase small subunit: AAX09_04395.
(3) (2R,3S)-3-Isopropylmalate => 4-Methyl-2-oxopentanoate. (2R,3S)-3-Isopropylmalate + NAD+ <=> (2S)-2-Isopropyl-3-oxosuccinate + NADH + H+ (R04426, EC 1.1.1.85). Catalysed by 3-isopropylmalate dehydrogenase: AAX09_04400. Then: 4-Methyl-2-oxopentanoate + CO2 <=> (2S)-2-Isopropyl-3-oxosuccinate (R01652). Non-enzymatic.

Reaction sequence 8:
(1) Chorismate <=> Prephenate (R01715, EC 5.4.99.5). Catalysed by chorismate mutase / prephenate dehydratase: AAX09_04260.
(2) Prephenate <=> Phenylpyruvate. Prephenate <=> Phenylpyruvate + H2O + CO2 (R01373, EC 4.2.1.51). Catalysed by chorismate mutase / prephenate dehydratase: AAX09_04260.
(3) Phenylpyruvate <=> L-Phenylalanine. L-Phenylalanine + 2-Oxoglutarate <=> Phenylpyruvate + L-Glutamate (R00694, EC 2.6.1.57, 2.6.1.9). Catalysed by histidinol-phosphate aminotransferase: AAX09_00960; aromatic-amino-acid transaminase: AAX09_00235.

Reaction sequence 9:
(1) Chorismate <=> Prephenate. Reaction R01715 (AAX09_04260), as in step 1 of reaction sequence 8.
(2) Prephenate <=> L-Arogenate. Oxaloacetate + L-Arogenate <=> L-Aspartate + Prephenate (R01731, EC 2.6.1.57). Catalysed by aromatic-amino-acid transaminase: AAX09_00235.
(3) L-Arogenate <=> L-Tyrosine. L-Arogenate + NAD+ <=> L-Tyrosine + CO2 + NADH + H+ (R00732, EC 1.3.1.43). Catalysed by cyclohexadieny/prephenate dehydrogenase / 3-phosphoshikimate 1-carboxyvinyltransferase: AAX09_04265.

Reaction sequence 10:
(1) L-Serine <=> O-Acetyl-L-serine. L-Serine + Acetyl-CoA <=> O-Acetyl-L-serine + CoA (R00586, EC 2.3.1.30). Catalysed by serine O-acetyltransferase: AAX09_03620.
(2) O-Acetyl-L-serine + Hydrogen sulfide <=> L-Cysteine. O-Acetyl-L-serine + Hydrogen sulfide <=> L-Cysteine + Acetate (R00897, EC 2.5.1.47). Catalysed by cysteine synthase: AAX09_09650.

Reaction sequence 11 (genes listed for only part of it):
(1) L-Glutamate <=> L-Glutamyl-tRNA(Glu). tRNA(Glu) + L-Glutamate + ATP <=> L-Glutamyl-tRNA(Glu) + Diphosphate + AMP (R05578, EC 6.1.1.17). Catalysed by glutamyl-tRNA synthetase: AAX09_00875.
(2) L-Glutamyl-tRNA(Glu) <=> (S)-4-Amino-5-oxopentanoate. L-Glutamyl-tRNA(Glu) + NADPH + H+ <=> (S)-4-Amino-5-oxopentanoate + tRNA(Glu) + NADP+ (R04109, EC 1.2.1.70). Catalysed by glutamyl-tRNA reductase: AAX09_01080.
(3) (S)-4-Amino-5-oxopentanoate <=> 5-Aminolevulinate. 5-Aminolevulinate <=> (S)-4-Amino-5-oxopentanoate (R02272, EC 5.4.3.8). Catalysed by glutamate-1-semialdehyde 2,1-aminomutase: AAX09_08775.
(4) 5-Aminolevulinate <=> Porphobilinogen. 2 5-Aminolevulinate <=> Porphobilinogen + 2 H2O (R00036, EC 4.2.1.24). Catalysed by porphobilinogen synthase: AAX09_02380.
(5) Porphobilinogen <=> Hydroxymethylbilane. 4 Porphobilinogen + H2O <=> Hydroxymethylbilane + 4 Ammonia (R00084, EC 2.5.1.61). Catalysed by hydroxymethylbilane synthase: AAX09_09805.
(6) Hydroxymethylbilane <=> Uroporphyrinogen III. Reaction R03165. No gene is listed for this step.
(7) Uroporphyrinogen III <=> Coproporphyrinogen III. Uroporphyrinogen III <=> Coproporphyrinogen III + 4 CO2 (R03197, EC 4.1.1.37). Catalysed by uroporphyrinogen decarboxylase: AAX09_03415.
(8) Coproporphyrinogen III <=> Protoporphyrinogen IX. Coproporphyrinogen III + Oxygen <=> Protoporphyrinogen IX + 2 CO2 + 2 H2O (R03220, EC 1.3.3.3). Catalysed by coproporphyrinogen III oxidase: AAX09_06670. Alternatively: Coproporphyrinogen III + 2 S-Adenosyl-L-methionine <=> Protoporphyrinogen IX + 2 CO2 + 2 L-Methionine + 2 5'-Deoxyadenosine (R06895, EC 1.3.98.3). Catalysed by oxygen-independent coproporphyrinogen III oxidase: AAX09_01025.
(9) Protoporphyrinogen IX => Protoporphyrin. Protoporphyrinogen IX + 3 Acceptor <=> Protoporphyrin + 3 Reduced acceptor (R12605, EC 1.3.99.-). Catalysed by protoporphyrinogen IX oxidase: AAX09_07045.
(10) Protoporphyrin <=> Heme. Protoporphyrin + Fe2+ <=> Heme + 2 H+ (R00310, EC 4.98.1.1). Catalysed by protoporphyrin/coproporphyrin ferrochelatase: hemH (AAX09_02300).

Reaction sequence 12 (genes listed for only part of it):
(1) GTP <=> 2,5-Diamino-6-(5-phospho-D-ribosylamino)pyrimidin-4(3H)-one. GTP + 4 H2O <=> Formate + 2,5-Diamino-6-(5-phospho-D-ribosylamino)pyrimidin-4(3H)-one + 2 Orthophosphate (R00425, EC 3.5.4.25). Catalysed by GTP cyclohydrolase II: AAX09_06665; 3,4-dihydroxy 2-butanone 4-phosphate synthase / GTP cyclohydrolase II: AAX09_10180.
(2) 2,5-Diamino-6-(5-phospho-D-ribosylamino)pyrimidin-4(3H)-one <=> 5-Amino-6-(5'-phosphoribosylamino)uracil. 2,5-Diamino-6-(5-phospho-D-ribosylamino)pyrimidin-4(3H)-one + H2O <=> 5-Amino-6-(5'-phosphoribosylamino)uracil + Ammonia (R03459, EC 3.5.4.26). Catalysed by diaminohydroxyphosphoribosylaminopyrimidine deaminase / 5-amino-6-(5-phosphoribosylamino)uracil reductase: AAX09_10220.
(3) 5-Amino-6-(5'-phosphoribosylamino)uracil <=> 5-Amino-6-(5'-phospho-D-ribitylamino)uracil. 5-Amino-6-(5'-phospho-D-ribitylamino)uracil + NADP+ <=> 5-Amino-6-(5'-phosphoribosylamino)uracil + NADPH + H+ (R03458, EC 1.1.1.193). Catalysed by diaminohydroxyphosphoribosylaminopyrimidine deaminase / 5-amino-6-(5-phosphoribosylamino)uracil reductase: AAX09_10220.
(4) 5-Amino-6-(5'-phospho-D-ribitylamino)uracil <=> 5-Amino-6-(1-D-ribitylamino)uracil. Reaction R07280. No gene is listed for this step.
(5) New starting compound: D-Ribulose 5-phosphate <=> L-3,4-Dihydroxybutan-2-one 4-phosphate. D-Ribulose 5-phosphate <=> L-3,4-Dihydroxybutan-2-one 4-phosphate + Formate (R07281, EC 4.1.99.12). Catalysed by 3,4-dihydroxy 2-butanone 4-phosphate synthase / GTP cyclohydrolase II: AAX09_10180.
(6) 5-Amino-6-(1-D-ribitylamino)uracil + L-3,4-Dihydroxybutan-2-one 4-phosphate <=> 6,7-Dimethyl-8-(D-ribityl)lumazine. 5-Amino-6-(1-D-ribitylamino)uracil + L-3,4-Dihydroxybutan-2-one 4-phosphate <=> 6,7-Dimethyl-8-(D-ribityl)lumazine + 2 H2O + Orthophosphate (R04457, EC 2.5.1.78). Catalysed by 6,7-dimethyl-8-ribityllumazine synthase: AAX09_00785.
(7) 6,7-Dimethyl-8-(D-ribityl)lumazine <=> Riboflavin. 2 6,7-Dimethyl-8-(D-ribityl)lumazine <=> Riboflavin + 5-Amino-6-(1-D-ribitylamino)uracil (R00066, EC 2.5.1.9). Catalysed by riboflavin synthase: AAX09_10215.
(8) Riboflavin <=> FMN. ATP + Riboflavin <=> ADP + FMN (R00549, EC 2.7.1.26). Catalysed by riboflavin kinase / FMN adenylyltransferase: AAX09_02560.
(9) FMN <=> FAD. ATP + FMN <=> Diphosphate + FAD (R00161, EC 2.7.7.2). Catalysed by riboflavin kinase / FMN adenylyltransferase: AAX09_02560.

Reaction sequence 13 (genes listed for only part of it):
(1) D-Glyceraldehyde 3-phosphate + Pyruvate <=> 1-Deoxy-D-xylulose 5-phosphate. Pyruvate + D-Glyceraldehyde 3-phosphate <=> 1-Deoxy-D-xylulose 5-phosphate + CO2 (R05636, EC 2.2.1.7). Catalysed by 1-deoxy-D-xylulose-5-phosphate synthase: AAX09_06660.
(2) 1-Deoxy-D-xylulose 5-phosphate <=> 2-C-Methyl-D-erythritol 4-phosphate. 2-C-Methyl-D-erythritol 4-phosphate + NADP+ <=> 1-Deoxy-D-xylulose 5-phosphate + NADPH + H+ (R05688, EC 1.1.1.267). Catalysed by 1-deoxy-D-xylulose-5-phosphate reductoisomerase: AAX09_03495.
(3) 2-C-Methyl-D-erythritol 4-phosphate <=> 4-(Cytidine 5'-diphospho)-2-C-methyl-D-erythritol. 2-C-Methyl-D-erythritol 4-phosphate + CTP <=> 4-(Cytidine 5'-diphospho)-2-C-methyl-D-erythritol + Diphosphate (R05633, EC 2.7.7.60). Catalysed by 2-C-methyl-D-erythritol 4-phosphate cytidylyltransferase: AAX09_06580.
(4) 4-(Cytidine 5'-diphospho)-2-C-methyl-D-erythritol <=> 2-Phospho-4-(cytidine 5'-diphospho)-2-C-methyl-D-erythritol. 4-(Cytidine 5'-diphospho)-2-C-methyl-D-erythritol + ATP <=> 2-Phospho-4-(cytidine 5'-diphospho)-2-C-methyl-D-erythritol + ADP (R05634, EC 2.7.1.148). Catalysed by 4-diphosphocytidyl-2-C-methyl-D-erythritol kinase: AAX09_01065.
(5) 2-Phospho-4-(cytidine 5'-diphospho)-2-C-methyl-D-erythritol <=> 2-C-Methyl-D-erythritol 2,4-cyclodiphosphate. 2-Phospho-4-(cytidine 5'-diphospho)-2-C-methyl-D-erythritol <=> 2-C-Methyl-D-erythritol 2,4-cyclodiphosphate + CMP (R05637, EC 4.6.1.12). Catalysed by 2-C-methyl-D-erythritol 2,4-cyclodiphosphate synthase: ispF (AAX09_03850).
(6) 2-C-Methyl-D-erythritol 2,4-cyclodiphosphate <=> 1-Hydroxy-2-methyl-2-butenyl 4-diphosphate. 2-C-Methyl-D-erythritol 2,4-cyclodiphosphate + 2 Reduced ferredoxin <=> 1-Hydroxy-2-methyl-2-butenyl 4-diphosphate + H2O + 2 Oxidized ferredoxin (R08689, EC 1.17.7.1). Catalysed by (E)-4-hydroxy-3-methylbut-2-enyl-diphosphate synthase: AAX09_05970. Alternatively: 1-Hydroxy-2-methyl-2-butenyl 4-diphosphate + H2O + Oxidized flavodoxin <=> 2-C-Methyl-D-erythritol 2,4-cyclodiphosphate + Reduced flavodoxin (R10859, EC 1.17.7.3). Catalysed by (E)-4-hydroxy-3-methylbut-2-enyl-diphosphate synthase: AAX09_05970.
(7) 1-Hydroxy-2-methyl-2-butenyl 4-diphosphate <=> Isopentenyl diphosphate. 1-Hydroxy-2-methyl-2-butenyl 4-diphosphate + 2 Reduced ferredoxin + 2 H+ <=> Isopentenyl diphosphate + 2 Oxidized ferredoxin + H2O (R05884, EC 1.17.7.4). Catalysed by 4-hydroxy-3-methylbut-2-en-1-yl diphosphate reductase: ispH (AAX09_02975).
(8) Isopentenyl diphosphate <=> Dimethylallyl diphosphate. Reaction R01123. No gene is listed for this step.

Reaction sequence 14 (genes listed for only part of it):
(1) L-Aspartate <=> 4-Phospho-L-aspartate. Reaction R00480 (AAX09_03675), as in step 1 of reaction sequence 6.
(2) 4-Phospho-L-aspartate <=> L-Aspartate 4-semialdehyde. Reaction R02291 (AAX09_05590), as in step 2 of reaction sequence 6.
(3) L-Aspartate 4-semialdehyde <=> (2S,4S)-4-Hydroxy-2,3,4,5-tetrahydrodipicolinate. L-Aspartate 4-semialdehyde + Pyruvate <=> (2S,4S)-4-Hydroxy-2,3,4,5-tetrahydrodipicolinate + H2O (R10147, EC 4.3.3.7). Catalysed by 4-hydroxy-tetrahydrodipicolinate synthase: AAX09_09395.
(4) (2S,4S)-4-Hydroxy-2,3,4,5-tetrahydrodipicolinate <=> 2,3,4,5-Tetrahydrodipicolinate. 2,3,4,5-Tetrahydrodipicolinate + NAD+ + H2O <=> (2S,4S)-4-Hydroxy-2,3,4,5-tetrahydrodipicolinate + NADH + H+ (R04198, EC 1.17.1.8). Catalysed by 4-hydroxy-tetrahydrodipicolinate reductase: AAX09_00150. Alternatively: 2,3,4,5-Tetrahydrodipicolinate + NADP+ + H2O <=> (2S,4S)-4-Hydroxy-2,3,4,5-tetrahydrodipicolinate + NADPH + H+ (R04199, EC 1.17.1.8). Catalysed by 4-hydroxy-tetrahydrodipicolinate reductase: AAX09_00150.
(5) 2,3,4,5-Tetrahydrodipicolinate <=> LL-2,6-Diaminoheptanedioate. Reaction R07613. No gene is listed for this step.
(6) LL-2,6-Diaminoheptanedioate <=> meso-2,6-Diaminoheptanedioate (R02735, EC 5.1.1.7). Catalysed by diaminopimelate epimerase: AAX09_07900.
(7) meso-2,6-Diaminoheptanedioate <=> L-Lysine. meso-2,6-Diaminoheptanedioate <=> L-Lysine + CO2 (R00451, EC 4.1.1.20). Catalysed by diaminopimelate decarboxylase: AAX09_07895.

Reaction sequence 15 (genes listed for only part of it):
(1) Chorismate <=> 4-Hydroxybenzoate. 4-Hydroxybenzoate + Pyruvate <=> Chorismate (R01302, EC 4.1.3.40). Catalysed by chorismate lyase: AAX09_01155.
(2) 4-Hydroxybenzoate + all-trans-Polyprenyl diphosphate <=> 4-Hydroxy-3-polyprenylbenzoate. all-trans-Polyprenyl diphosphate + 4-Hydroxybenzoate <=> 4-Hydroxy-3-polyprenylbenzoate + Diphosphate (R05000, EC 2.5.1.39). Catalysed by 4-hydroxybenzoate polyprenyltransferase: ubiA (AAX09_05320).
(3) 4-Hydroxy-3-polyprenylbenzoate <=> 2-Polyprenylphenol. Reaction R04985. No gene is listed for this step.
(4) 2-Polyprenylphenol <=> 2-Polyprenyl-6-hydroxyphenol. 2-Polyprenylphenol + NADPH + H+ + Oxygen <=> 2-Polyprenyl-6-hydroxyphenol + NADP+ + H2O (R08768, EC 1.14.13.240). Catalysed by 2-polyprenylphenol 6-hydroxylase: AAX09_03965.
(5) 2-Polyprenyl-6-hydroxyphenol <=> 2-Polyprenyl-6-methoxyphenol. 2-Polyprenyl-6-hydroxyphenol + S-Adenosyl-L-methionine <=> 2-Polyprenyl-6-methoxyphenol + S-Adenosyl-L-homocysteine (R08769, EC 2.1.1.222). Catalysed by 2-polyprenyl-6-hydroxyphenyl methylase / 3-demethylubiquinone-9 3-methyltransferase: AAX09_09600.
(6) 2-Polyprenyl-6-methoxyphenol <=> 2-Methoxy-6-all-trans-polyprenyl-1,4-benzoquinol. 2-Polyprenyl-6-methoxyphenol + Oxygen <=> 2-Methoxy-6-all-trans-polyprenyl-1,4-benzoquinol + H2O (R12658, EC 1.14.13.-). Catalysed by 2-octaprenyl-6-methoxyphenol hydroxylase: AAX09_02820.
(7) 2-Methoxy-6-all-trans-polyprenyl-1,4-benzoquinol <=> 5-Methoxy-2-methyl-3-(all-trans-polyprenyl)benzene-1,4-diol. S-Adenosyl-L-methionine + 2-Methoxy-6-all-trans-polyprenyl-1,4-benzoquinol <=> S-Adenosyl-L-homocysteine + 5-Methoxy-2-methyl-3-(all-trans-polyprenyl)benzene-1,4-diol (R09737, EC 2.1.1.201). Catalysed by demethylmenaquinone methyltransferase / 2-methoxy-6-polyprenyl-1,4-benzoquinol methylase: AAX09_06505.
(8) 5-Methoxy-2-methyl-3-(all-trans-polyprenyl)benzene-1,4-diol <=> 3-Demethylubiquinol. Reaction R12067. No gene is listed for this step.
(9) 3-Demethylubiquinol <=> Ubiquinol. S-Adenosyl-L-methionine + 3-Demethylubiquinol <=> S-Adenosyl-L-homocysteine + Ubiquinol (R12657, EC 2.1.1.64). Catalysed by 2-polyprenyl-6-hydroxyphenyl methylase / 3-demethylubiquinone-9 3-methyltransferase: AAX09_09600.

Reaction sequence 16 (genes listed for only part of it):
(1) L-Glutamyl-tRNA(Glu) <=> (S)-4-Amino-5-oxopentanoate. Reaction R04109 (AAX09_01080), as in step 2 of reaction sequence 11.
(2) (S)-4-Amino-5-oxopentanoate <=> 5-Aminolevulinate. Reaction R02272 (AAX09_08775), as in step 3 of reaction sequence 11.
(3) 5-Aminolevulinate <=> Porphobilinogen. Reaction R00036 (AAX09_02380), as in step 4 of reaction sequence 11.
(4) Porphobilinogen <=> Hydroxymethylbilane. Reaction R00084 (AAX09_09805), as in step 5 of reaction sequence 11.
(5) Hydroxymethylbilane <=> Uroporphyrinogen III. Reaction R03165. No gene is listed for this step.
(6) Uroporphyrinogen III <=> Precorrin 2. 2 S-Adenosyl-L-methionine + Uroporphyrinogen III <=> 2 S-Adenosyl-L-homocysteine + Precorrin 2 (R03194, EC 2.1.1.107). Catalysed by uroporphyrin-III C-methyltransferase / precorrin-2 dehydrogenase / sirohydrochlorin ferrochelatase: AAX09_05490.
(7) Precorrin 2 <=> Sirohydrochlorin. Precorrin 2 + NAD+ <=> Sirohydrochlorin + NADH + H+ (R03947, EC 1.3.1.76). Catalysed by uroporphyrin-III C-methyltransferase / precorrin-2 dehydrogenase / sirohydrochlorin ferrochelatase: AAX09_05490.
(8) Sirohydrochlorin <=> Siroheme. Siroheme + 2 H+ <=> Fe2+ + Sirohydrochlorin (R02864, EC 4.99.1.4). Catalysed by uroporphyrin-III C-methyltransferase / precorrin-2 dehydrogenase / sirohydrochlorin ferrochelatase: AAX09_05490.

Reaction sequence 17 (genes listed for only part of it):
(1) Ammonia <=> L-Glutamine. ATP + L-Glutamate + Ammonia <=> ADP + Orthophosphate + L-Glutamine (R00253, EC 6.3.1.2). Catalysed by glutamine synthetase: glnA (AAX09_03960).
(2) L-Glutamine <=> Carbamoyl phosphate. 2 ATP + L-Glutamine + HCO3- + H2O <=> 2 ADP + Orthophosphate + L-Glutamate + Carbamoyl phosphate (R00575, EC 6.3.5.5). Catalysed by carbamoyl-phosphate synthase large subunit: carB (AAX09_06280); carbamoyl-phosphate synthase small subunit: AAX09_06285.
(3) Carbamoyl phosphate <=> L-Citrulline. Carbamoyl phosphate + L-Ornithine <=> Orthophosphate + L-Citrulline (R01398, EC 2.1.3.3). Catalysed by ornithine carbamoyltransferase: AAX09_05065.
(4) L-Citrulline <=> N-(L-Arginino)succinate. ATP + L-Citrulline + L-Aspartate <=> AMP + Diphosphate + N-(L-Arginino)succinate (R01954, EC 6.3.4.5). Catalysed by argininosuccinate synthase: AAX09_02695.
(5) N-(L-Arginino)succinate <=> L-Arginine. N-(L-Arginino)succinate <=> Fumarate + L-Arginine (R01086, EC 4.3.2.1). Catalysed by argininosuccinate lyase: AAX09_09795.
(6) L-Arginine <=> CO2 + Ammonia. Reaction R13308. No gene is listed for this step.

Reaction sequence 18 (genes listed for only part of it):
(1) L-Valine <=> 3-Methyl-2-oxobutanoic acid. Reaction R01214 (AAX09_05230), as in step 5 of reaction sequence 1.
(2) 3-Methyl-2-oxobutanoic acid <=> 2-Dehydropantoate. 5,10-Methylenetetrahydrofolate + 3-Methyl-2-oxobutanoic acid + H2O <=> Tetrahydrofolate + 2-Dehydropantoate (R01226, EC 2.1.2.11). Catalysed by 3-methyl-2-oxobutanoate hydroxymethyltransferase: panB (AAX09_09625).
(3) 2-Dehydropantoate <=> (R)-Pantoate. Reaction R02472. No gene is listed for this step.
(4) New starting compound: L-Aspartate <=> beta-Alanine. Reaction R00489. No gene is listed for this step.
(5) (R)-Pantoate + beta-Alanine <=> Pantothenate. ATP + (R)-Pantoate + beta-Alanine <=> AMP + Diphosphate + Pantothenate (R02473, EC 6.3.2.1). Catalysed by pantoate--beta-alanine ligase: panC (AAX09_09620).

Reaction sequence 19 (genes listed for only part of it):
(1) Dimethylallyl diphosphate + Isopentenyl diphosphate <=> Geranyl diphosphate. Dimethylallyl diphosphate + Isopentenyl diphosphate <=> Diphosphate + Geranyl diphosphate (R01658, EC 2.5.1.1). Catalysed by farnesyl diphosphate synthase: AAX09_01460.
(2) Geranyl diphosphate + Isopentenyl diphosphate <=> trans,trans-Farnesyl diphosphate. Geranyl diphosphate + Isopentenyl diphosphate <=> Diphosphate + trans,trans-Farnesyl diphosphate (R02003, EC 2.5.1.10). Catalysed by farnesyl diphosphate synthase: AAX09_01460.
(3) trans,trans-Farnesyl diphosphate + Isopentenyl diphosphate <=> Geranylgeranyl diphosphate. Reaction R02061. No gene is listed for this step.

Further reactions:
- 3-Oxo-OPC8-CoA <=> OPC6-CoA. OPC6-CoA + Acetyl-CoA <=> CoA + 3-Oxo-OPC8-CoA (R07891, EC 2.3.1.16). Catalysed by acetyl-CoA acyltransferase: fadA (AAX09_00430).
- 3-Oxo-OPC6-CoA <=> OPC4-CoA. OPC4-CoA + Acetyl-CoA <=> CoA + 3-Oxo-OPC6-CoA (R07895, EC 2.3.1.16). Catalysed by acetyl-CoA acyltransferase: fadA.
- 3-Oxo-OPC4-CoA <=> (+)-7-Isojasmonic acid CoA. (+)-7-Isojasmonic acid CoA + Acetyl-CoA <=> CoA + 3-Oxo-OPC4-CoA (R07899, EC 2.3.1.16). Catalysed by acetyl-CoA acyltransferase: fadA.
- Acetyl-CoA <=> Acetoacetyl-CoA. 2 Acetyl-CoA <=> CoA + Acetoacetyl-CoA (R00238, EC 2.3.1.16, 2.3.1.9). Catalysed by acetyl-CoA C-acetyltransferase: AAX09_03255, AAX09_09235; acetyl-CoA acyltransferase: fadA.
- 2-Phosphoglycolate <=> Glycolate. 2-Phosphoglycolate + H2O <=> Glycolate + Orthophosphate (R01334, EC 3.1.3.18). Catalysed by phosphoglycolate phosphatase: AAX09_01445.
- Hydrogen peroxide <=> Oxygen. 2 Hydrogen peroxide <=> Oxygen + 2 H2O (R00009, EC 1.11.1.6). Catalysed by catalase: AAX09_07870.

This pathway is Biosynthesis of secondary metabolites - Moraxella bovoculi.
KEGG pathway mbl01110
Class: Pathway map
